AGORA2 Escherichia coli EC1864: Aminobenzoate degradation
Organism: Escherichia coli EC1864
4 reactions and 7 genes.

- 4-hydroxybenzoate + H+ <=> CO2 + Phenol in the cytosol. 4 hydroxybenzoate carboxy lyase phenol forming, encoded by ECEC1864_RS00805.
- 4-nitrophenyl phosphate(2-) + H2O => H+ + phosphate + 4-Hydroxynitrobenzene, p-Nitrophenol in the cytosol. 4-Nitrophenyl phosphate phosphohydrolase (EC 3.1.3.1, 3.1.3.2, 3.1.3.41), encoded by (WP_001301493.1 or ECEC1864_RS22225) or (WP_000114286.1 or WP_000985542.1).
- anthranilate + ATP <=> N-Adenylylanthranilate + Diphosphate in the cytosol. ATP:anthranilate N-adenylyltransferase, encoded by ECEC1864_RS23435.
- Benzamide + H2O => benzoate + Ammonium in the cytosol. Acylamide aminohydrolase (EC 3.5.1.4), encoded by ECEC1864_RS23035.